Galactose metabolism - Bifidobacterium breve DSM 20213 = JCM 1192
KEGG pathway bbrd00052
Organism: Bifidobacterium breve DSM 20213 = JCM 1192 (Prokaryotes > Bacteria > Actinomycetota > Bifidobacterium)
Genes are placed on KEGG's reference pathway by orthology. The organism may not use every step.
Class: Metabolism > Carbohydrate metabolism

[Galactose degradation, Leloir pathway, galactose => alpha-D-glucose-1P (module M00632, complete in this genome)]
Step 1: D-Galactose <=> alpha-D-Galactose (R10619, EC 5.1.3.3). Catalysed by aldose 1-epimerase: BBBR_1235, BBBR_1236.
Step 2: alpha-D-Galactose => alpha-D-Galactose 1-phosphate. ATP + alpha-D-Galactose <=> ADP + alpha-D-Galactose 1-phosphate (R01092, EC 2.7.1.6). Catalysed by galactokinase: BBBR_0415.
Step 3: alpha-D-Galactose 1-phosphate + UDP-glucose <=> UDP-alpha-D-galactose + D-Glucose 1-phosphate. UDP-glucose + alpha-D-Galactose 1-phosphate <=> D-Glucose 1-phosphate + UDP-alpha-D-galactose (R00955, EC 2.7.7.12). Catalysed by UDPglucose--hexose-1-phosphate uridylyltransferase: BBBR_0414, BBBR_1883.
Step 4: UDP-alpha-D-galactose <=> UDP-glucose. UDP-glucose <=> UDP-alpha-D-galactose (R00291, EC 5.1.3.2). Catalysed by UDP-glucose 4-epimerase: BBBR_1584.

[Further reactions]
UDP-alpha-D-galactose <=> UDP-alpha-D-galactofuranose (R00505, EC 5.4.99.9). Catalysed by UDP-galactopyranose mutase: BBBR_1792.
Lactose => alpha-D-Glucose + D-Galactose. Lactose + H2O <=> alpha-D-Glucose + D-Galactose (R01678, EC 3.2.1.23). Catalysed by beta-galactosidase: BBBR_0011, BBBR_1549.
alpha-D-Glucose <=> alpha-D-Glucose 6-phosphate. ATP + alpha-D-Glucose <=> ADP + alpha-D-Glucose 6-phosphate (R01786, EC 2.7.1.2). Catalysed by glucokinase: BBBR_1526, BBBR_0137, BBBR_0808, BBBR_1249.
Galactan => D-Galactose. Galactan + H2O <=> D-Galactose + Galactan (R01105, EC 3.2.1.23). Catalysed by beta-galactosidase: BBBR_0011, BBBR_1549; beta-galactosidase: BBBR_0363, BBBR_0453.
alpha-D-Galactosyl-(1->3)-1D-myo-inositol <=> D-Galactose + myo-Inositol. alpha-D-Galactosyl-(1->3)-1D-myo-inositol + H2O <=> myo-Inositol + D-Galactose (R01194, EC 3.2.1.22). Catalysed by alpha-galactosidase: BBBR_0247, BBBR_1868.
Raffinose => Sucrose. Raffinose + H2O <=> D-Galactose + Sucrose (R01103, EC 3.2.1.22). Catalysed by alpha-galactosidase: BBBR_0247, BBBR_1868.
Sucrose => D-Glucose + D-Fructose. Sucrose + H2O <=> D-Fructose + D-Glucose (R00801, EC 3.2.1.10, 3.2.1.20, 3.2.1.26). Catalysed by oligo-1,6-glucosidase: BBBR_0484, BBBR_1863; alpha-glucosidase: BBBR_0095, BBBR_0101; beta-fructofuranosidase: BBBR_1379.
Raffinose => Melibiose. Raffinose + H2O <=> Melibiose + D-Fructose (R02410, EC 3.2.1.26). Catalysed by beta-fructofuranosidase: BBBR_1379.
Melibiose => D-Galactose + D-Glucose. Melibiose + H2O <=> D-Galactose + D-Glucose (R01101, EC 3.2.1.22). Catalysed by alpha-galactosidase: BBBR_0247, BBBR_1868.
Stachyose => D-Galactose + Raffinose. Stachyose + H2O <=> Raffinose + D-Galactose (R03634, EC 3.2.1.22). Catalysed by alpha-galactosidase: BBBR_0247, BBBR_1868.
Stachyose => D-Gal alpha 1->6D-Gal alpha 1->6D-Glucose. Stachyose + H2O <=> D-Gal alpha 1->6D-Gal alpha 1->6D-Glucose + D-Fructose (R03635, EC 3.2.1.26). Catalysed by beta-fructofuranosidase: BBBR_1379.
D-Gal alpha 1->6D-Gal alpha 1->6D-Glucose => Melibiose + D-Galactose. D-Gal alpha 1->6D-Gal alpha 1->6D-Glucose + H2O <=> D-Galactose + Melibiose (R05549, EC 3.2.1.22). Catalysed by alpha-galactosidase: BBBR_0247, BBBR_1868.
D-Glucose 1-phosphate <=> UDP-glucose. UTP + D-Glucose 1-phosphate <=> Diphosphate + UDP-glucose (R00289, EC 2.7.7.9). Catalysed by UTP--glucose-1-phosphate uridylyltransferase: BBBR_0975.
D-Glucose 1-phosphate <=> alpha-D-Glucose 6-phosphate (R00959, EC 5.4.2.2). Catalysed by phosphoglucomutase: BBBR_1594.
3-beta-D-Galactosyl-sn-glycerol <=> Glycerol + D-Galactose. 3-beta-D-Galactosyl-sn-glycerol + H2O <=> D-Galactose + Glycerol (R01104, EC 3.2.1.22). Catalysed by alpha-galactosidase: BBBR_0247, BBBR_1868.
Epimelibiose <=> D-Mannose + D-Galactose. Epimelibiose + H2O <=> D-Mannose + D-Galactose (R01329, EC 3.2.1.22). Catalysed by alpha-galactosidase: BBBR_0247, BBBR_1868.
Melibiitol <=> D-Sorbitol + D-Galactose. Melibiitol + H2O <=> D-Sorbitol + D-Galactose (R02926, EC 3.2.1.22). Catalysed by alpha-galactosidase: BBBR_0247, BBBR_1868.

[Modules complete in this genome]
Galactose degradation, Leloir pathway, galactose => alpha-D-glucose-1P (M00632)
UDP-Gal biosynthesis, Gal => UDP-Gal (M00554)
UDP-Galf biosynthesis, UDP-Glc => UDP-Galf (M01004)
